Cationic antimicrobial peptide (CAMP) resistance - Chlamydia psittaci 08DC60
KEGG pathway cht01503
Organism: Chlamydia psittaci 08DC60 (Prokaryotes > Bacteria > Chlamydiota > Chlamydia)
The steps and any description are KEGG's general ones. This genome's genes are matched to them by orthology.
Class: Human Diseases > Drug resistance: antimicrobial

Interactions and regulation (reference wiring, genes placed by orthology)
lpxA activates KDO2-lipid A.

Genes
CPS0D_0413: N-acetylmuramoyl-L-alanine amidase [K01448; EC 3.5.1.28]
CPS0D_0848: serine protease [K04771; EC 3.4.21.107]
lpxA (CPS0D_0102): UDP-N-acetylglucosamine acyltransferase [K00677; EC 2.3.1.129]
